# Cardiolipin Biosynthesis CL(20:5(5Z,8Z,11Z,14Z,17Z)/20:4(5Z,8Z,11Z,14Z)/22:5(7Z,10Z,13Z,16Z,19Z)/18:0) (SMP0336715)

Organism: Mus musculus
Category: Metabolite Pathway / Metabolic

## Description
Cardiolipin (CL) is an important component of the inner mitochondrial membrane where it constitutes about 20% of the total lipid composition. It is essential for the optimal function of numerous enzymes that are involved in mitochondrial energy metabolism (Wikipedia). Cardiolipin biosynthesis occurs mainly in the mitochondria, but there also exists an alternative synthesis route for CDP-diacylglycerol that takes place in the endoplasmic reticulum. This second route may supplement this pathway. All membrane-localized enzymes are coloured dark green in the image. First, dihydroxyacetone phosphate (or glycerone phosphate) from glycolysis is used by the cytosolic enzyme glycerol-3-phosphate dehydrogenase [NAD(+)] to synthesize sn-glycerol 3-phosphate. Second, the mitochondrial outer membrane enzyme glycerol-3-phosphate acyltransferase esterifies an acyl-group to the sn-1 position of sn-glycerol 3-phosphate to form 1-acyl-sn-glycerol 3-phosphate (lysophosphatidic acid or LPA). Third, the enzyme 1-acyl-sn-glycerol-3-phosphate acyltransferase converts LPA into phosphatidic acid (PA or 1,2-diacyl-sn-glycerol 3-phosphate) by esterifying an acyl-group to the sn-2 position of the glycerol backbone. PA is then transferred to the inner mitochondrial membrane to continue cardiolipin synthesis. Fourth, magnesium-dependent phosphatidate cytidylyltransferase catalyzes the conversion of PA into CDP-diacylglycerol. Fifth, CDP-diacylglycerol--glycerol-3-phosphate 3-phosphatidyltransferase synthesizes phosphatidylglycerophosphate (PGP). Sixth, phosphatidylglycerophosphatase and protein-tyrosine phosphatase dephosphorylates PGP to form phosphatidylglycerol (PG). Last, cardiolipin synthase catalyzes the synthesis of cardiolipin by transferring a phosphatidyl group from a second CDP-diacylglycerol to PG. It requires a divalent metal cation cofactor.

## Proteins
Glycerol-3-phosphate dehydrogenase [NAD(+)], cytoplasmic (Gpd1, P13707); Glycerol-3-phosphate dehydrogenase [NAD(+)], cytoplasmic (Gpd1, Q5DTS5); 1-Acyl-sn-glycerol-3-phosphate acyltransferase epsilon (Agpat5, Q9D1E8); 1-acyl-sn-glycerol-3-phosphate acyltransferase epsilon (Agpat5, Q8CGN6); Phosphatidate cytidylyltransferase 2 (Cds2, Q99L43); Phosphatidate cytidylyltransferase 2 (Cds2, Q6NSU1); CDP-diacylglycerol--glycerol-3-phosphate 3-phosphatidyltransferase, mitochondrial (Pgs1, Q8BHF7); CDP-diacylglycerol--glycerol-3-phosphate 3-phosphatidyltransferase, mitochondrial (Pgs1, Q8R4R7); Phosphatidylglycerophosphatase and protein-tyrosine phosphatase 1 (Ptpmt1, Q66GT5); Phosphatidylglycerophosphatase and protein-tyrosine phosphatase 1 (Ptpmt1, Q9D622); Glycerol-3-phosphate acyltransferase; Cardiolipin synthase

## Genes in the diagram
Gpam, Crls1

## Metabolites
Arachidonyl-CoA; CDP-DG(22:5(7Z,10Z,13Z,16Z,19Z)/18:0); Coenzyme A; Cytidine monophosphate; Cytidine triphosphate; Dihydroxyacetone phosphate; Eicosapentaenoyl-CoA; Glycerol 3-phosphate; Hydrogen Ion; LysoPA(20:5(5Z,8Z,11Z,14Z,17Z)/0:0); NAD; NADH; PA(20:5(5Z,8Z,11Z,14Z,17Z)/20:4(5Z,8Z,11Z,14Z)); PG(16:0/16:0); Phosphate; Pyrophosphate; Water

## Reactions among these elements
1. Dihydroxyacetone phosphate + NADH => Glycerol 3-phosphate + NAD; enzyme: Glycerol-3-phosphate dehydrogenase [NAD(+)], cytoplasmic (Gpd1)
2. Eicosapentaenoyl-CoA + Glycerol 3-phosphate => Coenzyme A + LysoPA(20:5(5Z,8Z,11Z,14Z,17Z)/0:0); enzyme: Glycerol-3-phosphate acyltransferase (Gpam)

## References
PMID 3027100, PMID 3755721, PMID 3015943, PMID 1721057, PMID 16682971, PMID 16141072